filtered-Reactions.tbl (DriesClose/Validation-PaRMMoSaHN): phosphopantothenate biosynthesis I
Organism: an organism or community that the file does not name
4 reactions and 2 genes.

- NADP + Pantoate <=> H+ + NADPH + 2-Dehydropantoate in the cytosol. (R)-Pantoate:NADP+ 2-oxidoreductase (EC 1.1.1.169), encoded by KDHFCO_05915.
- ATP + Pantetheine => H+ + ADP + Phosphopantetheine in the cytosol. ATP:pantothenate 4'-phosphotransferase (EC 2.7.1.33), encoded by KDHFCO_05550.
- ATP + N-Pantothenoylcysteine => H+ + ADP + (R)-4'-Phosphopantothenoyl-L-cysteine in the cytosol. ATP:pantothenate 4'-phosphotransferase (EC 2.7.1.33), encoded by KDHFCO_05550.
- ATP + PAN => H+ + ADP + 4-phosphopantothenate in the cytosol. ATP:pantothenate 4'-phosphotransferase (EC 2.7.1.33), encoded by KDHFCO_05550.

Genes: KDHFCO_05915, KDHFCO_05550